Cardiolipin Biosynthesis CL(14:0/14:1(9Z)/14:1(11Z)/20:1(11Z)) (SMP0007617, PW008475)

Organism: Saccharomyces cerevisiae
Category: Metabolite Pathway / Metabolic

Steps
1. Hydrogen Ion + Glycerone phosphate + NADPH => NADP + Glycerol 3-phosphate
2. (2E)-Hexadecenoyl-CoA + Glycerol 3-phosphate => Coenzyme A + 1-palmitoylglycerol 3-phosphate; catalyst: Glycerol-3-phosphate O-acyltransferase (GPT2, SCT1)
3. Palmityl-CoA + 1-palmitoylglycerol 3-phosphate => Coenzyme A + PA(14:0/14:1(9Z)); catalyst: oleoyl-CoA: lysophosphatidate acyltransferase (LOA1, ALE1, TGL4, SLC1, TGL5)
4. Transport: PA(14:0/14:1(9Z)) [Mitochondrial Outer Membrane] => PA(14:0/14:1(9Z)) [Inner Membrane]; transporter: Ups1/Mdm35p heterodimer (UPS1, MDM35)
5. Transport: PA(14:0/14:1(9Z)) [Endoplasmic Reticulum] => PA(14:0/14:1(9Z)) [Mitochondrial Outer Membrane]; transporter: ERMES COMPLEX (MMM1, MDM12, MDM10, MDM34)
6. PA(14:0/14:1(9Z)) + Cytidine triphosphate + Hydrogen Ion => CDP-DG(14:0/14:1(9Z)) + Pyrophosphate; catalyst: Phosphatidate cytidylyltransferase (CDS1, TAM41); EC 2.7.7.41
7. CDP-DG(14:0/14:1(9Z)) + Glycerol 3-phosphate => Cytidine monophosphate + PGP(16:0/16:0) + Hydrogen Ion; catalyst: CDP-diacylglycerol--glycerol-3-phosphate 3-phosphatidyltransferase (PGS1); EC 2.7.8.5
8. Water + PGP(16:0/16:0) => PG(16:0/16:0) + Phosphate; catalyst: Phosphatidylglycerophosphatase GEP4, mitochondrial (GEP4); EC 3.1.3.27
9. PG(16:0/16:0) + CDP-DG(14:1(11Z)/20:1(11Z)) => Cytidine monophosphate + Hydrogen Ion + CL(14:0/14:1(9Z)/14:1(11Z)/20:1(11Z)); catalyst: Cardiolipin synthase (CMP-forming) (CRD1); EC 2.7.8.41
10. CL(14:0/14:1(9Z)/14:1(11Z)/20:1(11Z)) => CL(14:0/14:1(9Z)/14:1(11Z)/20:1(11Z)) (the change is not specified)
11. CL(14:0/14:1(9Z)/14:1(11Z)/20:1(11Z)) => 1-MLCL(0:0/16:0/16:0/16:0); catalyst: lipase Cldp1 (CENPK1137D_3078)
12. 1-MLCL(0:0/16:0/16:0/16:0) => 2-MLCL(16:0/16:0/16:0/0:0)
13. 2-MLCL(16:0/16:0/16:0/0:0) => 2-MLCL(16:0/16:0/16:0/0:0) (the change is not specified)
14. 2-MLCL(16:0/16:0/16:0/0:0) => CL(14:0/14:1(9Z)/14:1(11Z)/20:1(11Z)); catalyst: transacylase Taz1p (CENPK1137D_1833)

Proteins
Glycerol-3-phosphate O-acyltransferase 2 (GPT2, P36148); Glycerol-3-phosphate O-acyltransferase 1 (SCT1, P32784); acyl-CoA:lyso-phospholipid acyltransferase (ALE1, Q08548); Probable 1-acyl-sn-glycerol-3-phosphate acyltransferase (SLC1, P33333); Lipase 4 (TGL4, P36165); Lysophosphatidic acid:oleoyl-CoA acyltransferase 1 (LOA1, Q06508); Lipase 5 (TGL5, Q12043); CDP-diacylglycerol--glycerol-3-phosphate 3-phosphatidyltransferase (PGS1, P25578); Phosphatidate cytidylyltransferase, mitochondrial (TAM41, P53230); Phosphatidylglycerophosphatase GEP4, mitochondrial (GEP4, P38812); Protein UPS1, mitochondrial (UPS1, Q05776); Mitochondrial distribution and morphology protein 34 (MDM34, P53083); Phosphatidate cytidylyltransferase (CDS1, P38221); Mitochondrial distribution and morphology protein 35 (MDM35, O60200); Maintenance of mitochondrial morphology protein 1 (MMM1, P41800); Mitochondrial distribution and morphology protein 10 (MDM10, P18409); Mitochondrial distribution and morphology protein 12 (MDM12, Q92328); Cardiolipin synthase (CMP-forming) (CRD1, Q07560); lipase Cldp1 (CENPK1137D_3078, N1P9W4); transacylase Taz1p (CENPK1137D_1833, N1NWI7)

Metabolites
(2E)-Hexadecenoyl-CoA; 1-MLCL(0:0/16:0/16:0/16:0); 1-palmitoylglycerol 3-phosphate; 2-MLCL(16:0/16:0/16:0/0:0); CDP-DG(14:0/14:1(9Z)); CDP-DG(14:1(11Z)/20:1(11Z)); CL(14:0/14:1(9Z)/14:1(11Z)/20:1(11Z)); Coenzyme A; Cytidine monophosphate; Cytidine triphosphate; Glycerol 3-phosphate; Glycerone phosphate; Hydrogen Ion; NADP; NADPH; PA(14:0/14:1(9Z)); PG(16:0/16:0); PGP(16:0/16:0); Palmityl-CoA; Phosphate; Pyrophosphate; Water

Description
The biosynthesis of cardiolipin (CL) begins in the endoplasmic reticulum. Glycerone phosphate interacts with an NADPH resulting in the release of NADP and glycerol 3-phosphate. Glycerol 3-phosphate reacts with glycerol-3-phosphate O-acyltransferase resulting in the release of 1-acyl-sn-glycerol 3-phosphate (lysophosphatidic acid or LysoPA). The resulting compound reacts with an acyl-CoA via lysophosphatidate acyltransferase, resulting in the release of a phosphatidic acid (PA or 1,2-diacyl-sn-glycerol 3-phosphate). Phosphatidic acid is transported to the mitochondrial outer membrane. Once in, it gets transported into the mitochondrial inner membrane. The phosphatidic acid reacts with cytidine triphosphate through a phosphatidate cytidyltransferase resulting in the release of a CDP-diacylglycerol (CDP-DG). The resulting compound reacts with a glycerol 3-phosphate through a CDP-diacylglycerol-glycerol-3-phosphate 3-phosphatidyltransferase resulting in the release of cytidine monophosphate and phosphatidylglycerophosphate (PGP). PGP reacts with phosphatidylglycerophosphatase GEP4 resulting in the release of phosphatidylglycerol (PG). PG reacts with a CDP-DG through a cardiolipin synthase resulting in the release of CL and cytidine monophosphate. Cardiolipin remodelling begins with the removal of an acyl chain to form 1-monolysocardiolipin (1-MLCL) via the lipase Cld1p. This is followed by the enzyme Taz1p transferring an acyl chain from a phospholipid (e.g. phosphatidylcholine) to reform cardiolipin.

References
PMID 8196651, PMID 7961476, PMID 15210723, PMID 7476212, PMID 8789261, PMID 9169874, PMID 11544256, PMID 8196765, PMID 24374639, PMID 7608137, PMID 1332308, PMID 8972579, PMID 8203164